# Cardiolipin Biosynthesis CL(18:2(9Z,12Z)/20:3(11Z,14Z,17Z)/20:4(5Z,8Z,11Z,14Z)/20:2(11Z,14Z)) (PW249919)

Organism: Homo sapiens
Category: Metabolic

## Description
Cardiolipin (CL) is an important component of the inner mitochondrial membrane where it constitutes about 20% of the total lipid composition. It is essential for the optimal function of numerous enzymes that are involved in mitochondrial energy metabolism (Wikipedia). Cardiolipin biosynthesis occurs mainly in the mitochondria, but there also exists an alternative synthesis route for CDP-diacylglycerol that takes place in the endoplasmic reticulum. This second route may supplement this pathway. All membrane-localized enzymes are coloured dark green in the image. First, dihydroxyacetone phosphate (or glycerone phosphate) from glycolysis is used by the cytosolic enzyme glycerol-3-phosphate dehydrogenase [NAD(+)] to synthesize sn-glycerol 3-phosphate. Second, the mitochondrial outer membrane enzyme glycerol-3-phosphate acyltransferase esterifies an acyl-group to the sn-1 position of sn-glycerol 3-phosphate to form 1-acyl-sn-glycerol 3-phosphate (lysophosphatidic acid or LPA). Third, the enzyme 1-acyl-sn-glycerol-3-phosphate acyltransferase converts LPA into phosphatidic acid (PA or 1,2-diacyl-sn-glycerol 3-phosphate) by esterifying an acyl-group to the sn-2 position of the glycerol backbone. PA is then transferred to the inner mitochondrial membrane to continue cardiolipin synthesis. Fourth, magnesium-dependent phosphatidate cytidylyltransferase catalyzes the conversion of PA into CDP-diacylglycerol. Fifth, CDP-diacylglycerol--glycerol-3-phosphate 3-phosphatidyltransferase synthesizes phosphatidylglycerophosphate (PGP). Sixth, phosphatidylglycerophosphatase and protein-tyrosine phosphatase dephosphorylates PGP to form phosphatidylglycerol (PG). Last, cardiolipin synthase catalyzes the synthesis of cardiolipin by transferring a phosphatidyl group from a second CDP-diacylglycerol to PG. It requires a divalent metal cation cofactor.

## Proteins
Glycerol-3-phosphate dehydrogenase [NAD(+)], cytoplasmic (GPD1, P21695); 1-Acyl-sn-glycerol-3-phosphate acyltransferase epsilon (AGPAT5, Q9NUQ2); Phosphatidate cytidylyltransferase 2 (CDS2, O95674); CDP-diacylglycerol--glycerol-3-phosphate 3-phosphatidyltransferase, mitochondrial (PGS1, Q32NB8); Phosphatidylglycerophosphatase and protein-tyrosine phosphatase 1 (PTPMT1, Q8WUK0); Cardiolipin synthase (CRLS1, Q9UJA2); Glycerol-3-phosphate acyltransferase

## Genes in the diagram
GPAM

## Metabolites
CDP-DG(20:4(5Z,8Z,11Z,14Z)/20:2(11Z,14Z)); Coenzyme A; Cytidine monophosphate; Cytidine triphosphate; Dihydroxyacetone phosphate; Eicosatrienoyl-CoA; Glycerol 3-phosphate; Hydrogen Ion; Linoleoyl-CoA; LysoPA(18:2(9Z,12Z)/0:0); NAD; NADH; PG(16:0/16:0); Phosphate; Pyrophosphate; Water

## Reactions among these elements
1. Dihydroxyacetone phosphate + NADH => Glycerol 3-phosphate + NAD; catalyst: Glycerol-3-phosphate dehydrogenase [NAD(+)], cytoplasmic (GPD1)
2. Linoleoyl-CoA + Glycerol 3-phosphate => Coenzyme A + LysoPA(18:2(9Z,12Z)/0:0); catalyst: Glycerol-3-phosphate acyltransferase (GPAM), glycerol-3-phosphate acyltransferase

## References
PMID 16678169, PMID 21173190, PMID 22409430, PMID 16460752